# Biosynthesis of nucleotide sugars - Bacillus subtilis subsp. subtilis AG1839
KEGG pathway bsut01250
Organism: Bacillus subtilis subsp. subtilis AG1839 (Prokaryotes > Bacteria > Bacilli > Bacillus)
Derived from the reference map by orthology, which does not show that the pathway is active here.
Class: Pathway map

UDP-MurNAc biosynthesis, Fru-6P => UDP-MurNAc (module M00995, complete in this genome):
Step 1: D-Fructose 6-phosphate => D-Glucosamine 6-phosphate. L-Glutamine + D-Fructose 6-phosphate <=> L-Glutamate + D-Glucosamine 6-phosphate (R00768, EC 2.6.1.16). Catalysed by glutamine---fructose-6-phosphate transaminase (isomerizing): glmS (BSUB_00227).
Step 2: D-Glucosamine 6-phosphate => alpha-D-Glucosamine 1-phosphate. alpha-D-Glucosamine 1-phosphate <=> D-Glucosamine 6-phosphate (R02060, EC 5.4.2.10). Catalysed by phosphoglucosamine mutase: glmM (BSUB_00226).
Step 3: alpha-D-Glucosamine 1-phosphate => N-Acetyl-alpha-D-glucosamine 1-phosphate. Acetyl-CoA + alpha-D-Glucosamine 1-phosphate <=> CoA + N-Acetyl-alpha-D-glucosamine 1-phosphate (R05332, EC 2.3.1.157). Catalysed by bifunctional UDP-N-acetylglucosamine pyrophosphorylase / glucosamine-1-phosphate N-acetyltransferase: gcaD (BSUB_00061).
Step 4: N-Acetyl-alpha-D-glucosamine 1-phosphate => UDP-N-acetyl-alpha-D-glucosamine. UTP + N-Acetyl-alpha-D-glucosamine 1-phosphate <=> Diphosphate + UDP-N-acetyl-alpha-D-glucosamine (R00416, EC 2.7.7.23). Catalysed by bifunctional UDP-N-acetylglucosamine pyrophosphorylase / glucosamine-1-phosphate N-acetyltransferase: gcaD.
Step 5: UDP-N-acetyl-alpha-D-glucosamine => UDP-N-acetyl-3-(1-carboxyvinyl)-D-glucosamine. Phosphoenolpyruvate + UDP-N-acetyl-alpha-D-glucosamine <=> UDP-N-acetyl-3-(1-carboxyvinyl)-D-glucosamine + Orthophosphate (R00660, EC 2.5.1.7). Catalysed by UDP-N-acetylglucosamine 1-carboxyvinyltransferase: murAA (BSUB_03911), murAB (BSUB_03945).
Step 6: UDP-N-acetyl-3-(1-carboxyvinyl)-D-glucosamine => UDP-N-acetylmuramate. UDP-N-acetylmuramate + NAD+ <=> UDP-N-acetyl-3-(1-carboxyvinyl)-D-glucosamine + NADH + H+ (R03191, EC 1.3.1.98). Catalysed by UDP-N-acetylmuramate dehydrogenase: murB (BSUB_01653). Alternatively: UDP-N-acetylmuramate + NADP+ <=> UDP-N-acetyl-3-(1-carboxyvinyl)-D-glucosamine + NADPH + H+ (R03192, EC 1.3.1.98). Catalysed by UDP-N-acetylmuramate dehydrogenase: murB.

dTDP-L-Rha biosynthesis, Glc-1P => dTDP-L-Rha (module M00793, complete in this genome):
Step 1: D-Glucose 1-phosphate => dTDP-glucose. dTTP + D-Glucose 1-phosphate <=> Diphosphate + dTDP-glucose (R02328, EC 2.7.7.24). Catalysed by glucose-1-phosphate thymidylyltransferase: spsI (BSUB_04020).
Step 2: dTDP-glucose => dTDP-4-oxo-6-deoxy-D-glucose. dTDP-glucose <=> dTDP-4-oxo-6-deoxy-D-glucose + H2O (R06513, EC 4.2.1.46). Catalysed by dTDP-glucose 4,6-dehydratase: spsJ (BSUB_04019).
Step 3: dTDP-4-oxo-6-deoxy-D-glucose <=> dTDP-4-dehydro-beta-L-rhamnose (R06514, EC 5.1.3.13). Catalysed by dTDP-4-dehydrorhamnose 3,5-epimerase: spsL (BSUB_04017).
Step 4: dTDP-4-dehydro-beta-L-rhamnose => dTDP-L-rhamnose. dTDP-L-rhamnose + NADP+ <=> dTDP-4-dehydro-beta-L-rhamnose + NADPH + H+ (R02777, EC 1.1.1.133). Catalysed by dTDP-4-dehydrorhamnose reductase: spsK (BSUB_04018).

UDP-Glc biosynthesis, Glc => UDP-Glc (module M00549, complete in this genome):
Step 1: alpha-D-Glucose => alpha-D-Glucose 6-phosphate. ATP + alpha-D-Glucose <=> ADP + alpha-D-Glucose 6-phosphate (R01786, EC 2.7.1.2). Catalysed by glucokinase: glcK (BSUB_02662).
Step 2: alpha-D-Glucose 6-phosphate => D-Glucose 1-phosphate. D-Glucose 1-phosphate <=> alpha-D-Glucose 6-phosphate (R00959, EC 5.4.2.2). Catalysed by phosphoglucomutase: pgcA (BSUB_01026).
Step 3: D-Glucose 1-phosphate => UDP-glucose. UTP + D-Glucose 1-phosphate <=> Diphosphate + UDP-glucose (R00289, EC 2.7.7.9). Catalysed by UTP--glucose-1-phosphate uridylyltransferase: yngB (BSUB_01956), ytdA (BSUB_03275), gtaB (BSUB_03798), BSUB_03802.

UDP-Gal biosynthesis, Gal => UDP-Gal (module M00554, complete in this genome):
Step 1: alpha-D-Galactose => alpha-D-Galactose 1-phosphate. ATP + alpha-D-Galactose <=> ADP + alpha-D-Galactose 1-phosphate (R01092, EC 2.7.1.6). Catalysed by galactokinase: galK (BSUB_04056).
Step 2: alpha-D-Galactose 1-phosphate => UDP-alpha-D-galactose. UDP-glucose + alpha-D-Galactose 1-phosphate <=> D-Glucose 1-phosphate + UDP-alpha-D-galactose (R00955, EC 2.7.7.12). Catalysed by UDPglucose--hexose-1-phosphate uridylyltransferase: galT (BSUB_04055).

CDP-Abe biosynthesis, Glc-1P => CDP-Abe (module M01030, partly present):
Step 1: D-Glucose 1-phosphate => CDP-glucose. CTP + D-Glucose 1-phosphate <=> Diphosphate + CDP-glucose (R00956, EC 2.7.7.33). Catalysed by glucose-1-phosphate cytidylyltransferase: yfnH (BSUB_00801).
Step 2: CDP-glucose => CDP-4-dehydro-6-deoxy-D-glucose. CDP-glucose <=> CDP-4-dehydro-6-deoxy-D-glucose + H2O (R02426, EC 4.2.1.45). Catalysed by CDP-glucose 4,6-dehydratase: yfnG (BSUB_00802).
Step 3: CDP-4-dehydro-6-deoxy-D-glucose => CDP-4-dehydro-3,6-dideoxy-D-glucose. Reaction R03391 or R03392. No gene is listed for this step.
Step 4: CDP-4-dehydro-3,6-dideoxy-D-glucose => CDP-abequose. Reaction R08711. No gene is listed for this step.

Further reactions:
D-Fructose 6-phosphate <=> D-Mannose 6-phosphate. D-Mannose 6-phosphate <=> D-Fructose 6-phosphate (R00772, EC 5.3.1.8). Catalysed by mannose-6-phosphate isomerase: gmuF (BSUB_00645), manA (BSUB_01309), yvyI (BSUB_03812).
UDP-glucose => UDP-glucuronate. UDP-glucose + H2O + 2 NAD+ <=> UDP-glucuronate + 2 NADH + 2 H+ (R00286, EC 1.1.1.22). Catalysed by UDPglucose 6-dehydrogenase: ytcA (BSUB_03276), tuaD (BSUB_03789), ugd (BSUB_03856).
UDP-N-acetyl-alpha-D-glucosamine <=> UDP-N-acetyl-D-mannosamine (R00420, EC 5.1.3.14). Catalysed by UDP-N-acetylglucosamine 2-epimerase (non-hydrolysing): mnaA (BSUB_03797).
UDP-glucose <=> UDP-alpha-D-galactose (R00291, EC 5.1.3.2). Catalysed by UDP-glucose 4-epimerase: galE (BSUB_04125).
D-Glucose 1-phosphate => ADP-glucose. ATP + D-Glucose 1-phosphate <=> Diphosphate + ADP-glucose (R00948, EC 2.7.7.27). Catalysed by glucose-1-phosphate adenylyltransferase: glgD (BSUB_03286), glgC (BSUB_03287).
alpha-D-Glucose 6-phosphate <=> D-Fructose 6-phosphate (R13199, EC 5.3.1.9). Catalysed by glucose-6-phosphate isomerase: pgi (BSUB_03353).
D-Fructose => D-Fructose 6-phosphate. ATP + D-Fructose <=> ADP + D-Fructose 6-phosphate (R00760, EC 2.7.1.4). Catalysed by fructokinase: gmuE (BSUB_00644), ydjE (BSUB_00684).

Modules complete in this genome:
UDP-Glc biosynthesis, Glc => UDP-Glc (M00549)
UDP-Gal biosynthesis, Gal => UDP-Gal (M00554)
dTDP-L-Rha biosynthesis, Glc-1P => dTDP-L-Rha (M00793)
UDP-GlcNAc biosynthesis, prokaryotes, Fru-6P => UDP-GlcNAc (M00909)
UDP-MurNAc biosynthesis, Fru-6P => UDP-MurNAc (M00995)
